Blautia obeum ATCC 29174 (cgj-tang/MAMBO_MCMC_run): Porphyrin and chlorophyll metabolism
Organism: Blautia obeum ATCC 29174
6 reactions and 6 genes.
The model file names no subsystems; reactions are grouped by the subsystem or pathway that their identifiers have in BiGG, VMH, KEGG or MetaCyc, so a group may be only a fragment of its pathway.

reaction | equation | compartment | EC | gene rule | PMID
cob(I)yrinic acid a,c-diamide adenosyltransferase | ATP + Cob(I)yrinate a,c diamide + proton → Adenosyl cobyrinate diamide + triphosphate(5-) | cytosol | 2.5.1.17 | g.1354.peg.2487 [g169] | -
precorrin-3B C17-methyltransferase | S-Adenosyl-L-methionine + Precorrin 3B → S-Adenosyl-L-homocysteine + 3 proton + Precorrin 4 | cytosol | 2.1.1.131 | g.1354.peg.2872 [g189] | -
precorrin-4 C11-methyltransferase | S-Adenosyl-L-methionine + Precorrin 4 → S-Adenosyl-L-homocysteine + proton + Precorrin 5 | cytosol | 2.1.1.133 | g.1354.peg.2865 [g190] | -
precorrin-2 C20-methyltransferase | S-Adenosyl-L-methionine + dihydrosirohydrochlorin → S-Adenosyl-L-homocysteine + proton + Precorrin 3 A | cytosol | 2.1.1.130 | g.1354.peg.2074 [g188] | -
precorrin-6Y C5,15-methyltransferase (decarboxylating) | 2 S-Adenosyl-L-methionine + Precorrin 6B → 2 S-Adenosyl-L-homocysteine + carbon dioxide + 2 proton + Precorrin 8 | cytosol | 2.1.1.132 | g.1354.peg.2784 [g193] | -
Hydrogenobyrinate  <=> Hydrogenobyrinate a,c diamide | 2 ATP + 2 L-glutamine + Water + Hydrogenobyrinate → 2 ADP + 2 L-glutamate(1-) + proton + Hydrogenobyrinate a,c diamide + Diphosphate | cytosol | 6.3.5.9, 6.3.5.11 | g.1354.peg.2923 [g197] | -